Nucleotide salvage pathway in Streptococcus pneumoniae SP23 BS72
Subsystem of AGORA2 Streptococcus pneumoniae SP23 BS72, a genome-scale metabolic model of Streptococcus pneumoniae SP23 BS72, version 2.01. It holds 4 reactions and 4 genes.

1. Adenine Phosphoribosyltransferase (ADPT), EC 2.4.2.7, 2.4.2.8
   Adenine + 5-Phospho-alpha-D-ribose 1-diphosphate → AMP + Diphosphate  (cytosol)
   Genes: CGSSP23BS72_RS20935
   Rhea 16612; KEGG R00190; MetaNetX MNXR95482

2. Guanine Phosphoribosyltransferase (GUAPRT), EC 2.4.2.22, 2.4.2.7, 2.4.2.8
   Guanine + 5-Phospho-alpha-D-ribose 1-diphosphate → GMP + Diphosphate  (cytosol)
   Genes: CGSSP23BS72_RS17000
   Rhea 25427; KEGG R01229; MetaNetX MNXR100409

3. Hypoxanthine Phosphoribosyltransferase (Hypoxanthine) (HXPRT), EC 2.4.2.8
   Hypoxanthine + 5-Phospho-alpha-D-ribose 1-diphosphate → IMP + Diphosphate  (cytosol)
   Genes: CGSSP23BS72_RS17000
   Rhea 17976; KEGG R01132; MetaNetX MNXR100752

4. uracil phosphoribosyltransferase (UPPRT), EC 2.4.2.9
   5-Phospho-alpha-D-ribose 1-diphosphate + uracil → Diphosphate + UMP  (cytosol)
   Genes: CGSSP23BS72_RS14675 and (CGSSP23BS72_RS14675 or CGSSP23BS72_RS17595)
   KEGG R00966; MetaNetX MNXR105142